SRR9275422.asm1 (Gibbons-Lab/2021_microbiome_course_data): Transport, Inner Membrane (part 1 of 2)
Organism: an organism or community that the file does not name
200 reactions and 104 genes.
The model file names no subsystems; reactions are grouped by the subsystem or pathway that their identifiers have in BiGG, VMH, KEGG or MetaCyc, so a group may be only a fragment of its pathway.

1. 1,2 diacylglycerol transport via flipping (periplasm to cytoplasm, n-C14:0)
   1,2-Diacyl-sn-glycerol (ditetradecanoyl, n-C14:0) [periplasm] => 1,2-Diacyl-sn-glycerol (ditetradecanoyl, n-C14:0) [cytosol]
   MetaNetX MNXR94676

2. 1,2 diacylglycerol transport via flipping (periplasm to cytoplasm, n-C14:1)
   1,2-Diacyl-sn-glycerol (ditetradec-7-enoyl, n-C14:1) [periplasm] => 1,2-Diacyl-sn-glycerol (ditetradec-7-enoyl, n-C14:1) [cytosol]
   MetaNetX MNXR94677

3. 1,2 diacylglycerol transport via flipping (periplasm to cytoplasm, n-C16:0)
   1,2-Diacyl-sn-glycerol (dihexadecanoyl, n-C16:0) [periplasm] => 1,2-Diacyl-sn-glycerol (dihexadecanoyl, n-C16:0) [cytosol]
   MetaNetX MNXR94678

4. 1,2 diacylglycerol transport via flipping (periplasm to cytoplasm, n-C16:1)
   1,2-Diacyl-sn-glycerol (dihexadec-9-enoyl, n-C16:1) [periplasm] => 1,2-Diacyl-sn-glycerol (dihexadec-9-enoyl, n-C16:1) [cytosol]
   MetaNetX MNXR94679

5. 1,2 diacylglycerol transport via flipping (periplasm to cytoplasm, n-C18:0)
   1,2-Diacyl-sn-glycerol (dioctadecanoyl, n-C18:0) [periplasm] => 1,2-Diacyl-sn-glycerol (dioctadecanoyl, n-C18:0) [cytosol]
   MetaNetX MNXR94680

6. 1,2 diacylglycerol transport via flipping (periplasm to cytoplasm, n-C18:1)
   1,2-Diacyl-sn-glycerol (dioctadec-11-enoyl, n-C18:1) [periplasm] => 1,2-Diacyl-sn-glycerol (dioctadec-11-enoyl, n-C18:1) [cytosol]
   MetaNetX MNXR94681

7. (R)-Propane-1,2-diol facilitated transport (periplasm)
   (R)-Propane-1,2-diol [periplasm] <=> (R)-Propane-1,2-diol [cytosol]
   Genes: k141_13_29
   MetaNetX MNXR94683

8. (S)-Propane-1,2-diol facilitated transport (periplasm)
   (S)-Propane-1,2-diol [periplasm] <=> (S)-Propane-1,2-diol [cytosol]
   Genes: k141_13_29
   MetaNetX MNXR94684

9. 2 5 diketo D gluconate transport via proton symport  reversible  periplasm
   2,5-diketo-D-gluconate [periplasm] + H+ [periplasm] => 2,5-diketo-D-gluconate [cytosol] + H+ [cytosol]

10. 2-Acyl-sn-glycero-3-phosphoethanolamine (n-C12:0) transporter via facilitated diffusion (periplasm)
   2-Acyl-sn-glycero-3-phosphoethanolamine (n-C12:0) [periplasm] => 2-Acyl-sn-glycero-3-phosphoethanolamine (n-C12:0) [cytosol]
   MetaNetX MNXR94750

11. 2-Acyl-sn-glycero-3-phosphoethanolamine (n-C14:0) transporter via facilitated diffusion (periplasm)
   2-Acyl-sn-glycero-3-phosphoethanolamine (n-C14:0) [periplasm] => 2-Acyl-sn-glycero-3-phosphoethanolamine (n-C14:0) [cytosol]
   MetaNetX MNXR94751

12. 2-Acyl-sn-glycero-3-phosphoethanolamine (n-C14:1) transporter via facilitated diffusion (periplasm)
   2-Acyl-sn-glycero-3-phosphoethanolamine (n-C14:1) [periplasm] => 2-Acyl-sn-glycero-3-phosphoethanolamine (n-C14:1) [cytosol]
   MetaNetX MNXR94752

13. 2-Acyl-sn-glycero-3-phosphoethanolamine (n-C16:0) transporter via facilitated diffusion (periplasm)
   2-Acyl-sn-glycero-3-phosphoethanolamine (n-C16:0) [periplasm] => 2-Acyl-sn-glycero-3-phosphoethanolamine (n-C16:0) [cytosol]
   MetaNetX MNXR94753

14. 2-Acyl-sn-glycero-3-phosphoethanolamine (n-C16:1) transporter via facilitated diffusion (periplasm)
   2-Acyl-sn-glycero-3-phosphoethanolamine (n-C16:1) [periplasm] => 2-Acyl-sn-glycero-3-phosphoethanolamine (n-C16:1) [cytosol]
   MetaNetX MNXR94754

15. 2-Acyl-sn-glycero-3-phosphoethanolamine (n-C18:0) transporter via facilitated diffusion (periplasm)
   2-Acyl-sn-glycero-3-phosphoethanolamine (n-C18:0) [periplasm] => 2-Acyl-sn-glycero-3-phosphoethanolamine (n-C18:0) [cytosol]
   MetaNetX MNXR94755

16. 2-Acyl-sn-glycero-3-phosphoethanolamine (n-C18:1) transporter via facilitated diffusion (periplasm)
   2-Acyl-sn-glycero-3-phosphoethanolamine (n-C18:1) [periplasm] => 2-Acyl-sn-glycero-3-phosphoethanolamine (n-C18:1) [cytosol]
   MetaNetX MNXR94756

17. 2-Acyl-sn-glycero-3-phosphoglycerol (n-C12:0) transporter via facilitated diffusion (periplasm)
   2-Acyl-sn-glycero-3-phosphoglycerol (n-C12:0) [periplasm] => 2-Acyl-sn-glycero-3-phosphoglycerol (n-C12:0) [cytosol]
   MetaNetX MNXR94764

18. 2-Acyl-sn-glycero-3-phosphoglycerol (n-C14:0) transporter via facilitated diffusion (periplasm)
   2-Acyl-sn-glycero-3-phosphoglycerol (n-C14:0) [periplasm] => 2-Acyl-sn-glycero-3-phosphoglycerol (n-C14:0) [cytosol]
   MetaNetX MNXR94765

19. 2-Acyl-sn-glycero-3-phosphoglycerol (n-C14:1) transporter via facilitated diffusion (periplasm)
   2-Acyl-sn-glycero-3-phosphoglycerol (n-C14:1) [periplasm] => 2-Acyl-sn-glycero-3-phosphoglycerol (n-C14:1) [cytosol]
   MetaNetX MNXR94766

20. 2-Acyl-sn-glycero-3-phosphoglycerol (n-C16:0) transporter via facilitated diffusion (periplasm)
   2-Acyl-sn-glycero-3-phosphoglycerol (n-C16:0) [periplasm] => 2-Acyl-sn-glycero-3-phosphoglycerol (n-C16:0) [cytosol]
   MetaNetX MNXR94767

21. 2-Acyl-sn-glycero-3-phosphoglycerol (n-C16:1) transporter via facilitated diffusion (periplasm)
   2-Acyl-sn-glycero-3-phosphoglycerol (n-C16:1) [periplasm] => 2-Acyl-sn-glycero-3-phosphoglycerol (n-C16:1) [cytosol]
   MetaNetX MNXR94768

22. 2-Acyl-sn-glycero-3-phosphoglycerol (n-C18:0) transporter via facilitated diffusion (periplasm)
   2-Acyl-sn-glycero-3-phosphoglycerol (n-C18:0) [periplasm] => 2-Acyl-sn-glycero-3-phosphoglycerol (n-C18:0) [cytosol]
   MetaNetX MNXR94769

23. 2-Acyl-sn-glycero-3-phosphoglycerol (n-C18:1) transporter via facilitated diffusion (periplasm)
   2-Acyl-sn-glycero-3-phosphoglycerol (n-C18:1) [periplasm] => 2-Acyl-sn-glycero-3-phosphoglycerol (n-C18:1) [cytosol]
   MetaNetX MNXR94770

24. 2 ketogluconate transporter
   2-Dehydro-D-gluconate [periplasm] + H+ [periplasm] => 2-Dehydro-D-gluconate [cytosol] + H+ [cytosol]
   MetaNetX MNXR94790

25. 3,4DHBZ1t LPAREN pp RPAREN
   3,4-Dihydroxybenzoate [periplasm] + H+ [periplasm] => 3,4-Dihydroxybenzoate [cytosol] + H+ [cytosol]
   Genes: k141_28_164
   MetaNetX MNXR94984

26. 5-Dehydro-D-gluconate transport via proton symport, reversible (periplasm)
   5-Dehydro-D-gluconate [periplasm] + H+ [periplasm] => 5-Dehydro-D-gluconate [cytosol] + H+ [cytosol]
   Genes: k141_10_210
   Rhea 28819, 28820; MetaNetX MNXR95066

27. 4-aminobutyrate transport in via proton symport (periplasm)
   4-Aminobutanoate [periplasm] + H+ [periplasm] => 4-Aminobutanoate [cytosol] + H+ [cytosol]
   Genes: k141_21_45
   Rhea 28915, 28916; MetaNetX MNXR94994

28. N-Acetyl-D-glucosamine transport via PEP:Pyr PTS  (periplasm)
   N-Acetyl-D-glucosamine [periplasm] + Phosphoenolpyruvate [cytosol] => N-Acetyl-D-glucosamine 6-phosphate [cytosol] + Pyruvate [cytosol]
   Genes: k141_10_182 or k141_21_113 or (k141_10_182 and k141_21_113)
   MetaNetX MNXR95253

29. Adenine transport via proton symport (reversible) (periplasm)
   Adenine [periplasm] + H+ [periplasm] => Adenine [cytosol] + H+ [cytosol]
   Genes: k141_21_31 or k141_8_207
   Rhea 28719, 28720; MetaNetX MNXR95446

30. D-alanyl-D-alanine (DalaDala) transport via ABC system (periplasm)
   D-Alanyl-D-alanine [periplasm] + ATP [cytosol] + H2O [cytosol] => ADP [cytosol] + D-Alanyl-D-alanine [cytosol] + H+ [cytosol] + Phosphate [cytosol]
   Genes: (k141_16_199 and k141_28_155) or (k141_16_199 and k141_28_155 and k141_28_187) or (k141_16_197 and k141_16_198 and k141_28_153 and k141_28_187) or (k141_16_198 and k141_16_199 and k141_28_155 and k141_28_187) or (k141_16_201 and k141_28_152 and k141_28_153 and k141_28_187) or (k141_16_197 and k141_16_198 and k141_16_201 and k141_28_153 and k141_28_187) or (k141_16_199 and k141_16_201 and k141_28_152 and k141_28_185 and k141_28_187) or (k141_16_201 and k141_28_152 and k141_28_153 and k141_28_185 and k141_28_187)
   MetaNetX MNXR95677

31. L-alanine transport via ABC system (periplasm)
   L-Alanine [periplasm] + ATP [cytosol] + H2O [cytosol] => ADP [cytosol] + L-Alanine [cytosol] + H+ [cytosol] + Phosphate [cytosol]
   Genes: (k141_16_245 and k141_16_246 and k141_16_247 and k141_16_248) or (k141_10_79 and k141_10_80 and k141_10_81 and k141_10_82 and k141_16_249)
   MetaNetX MNXR95703

32. L-alanine transport in via proton symport (periplasm)
   L-Alanine [periplasm] + H+ [periplasm] => L-Alanine [cytosol] + H+ [cytosol]
   Genes: k141_10_106
   Rhea 29443, 29444; MetaNetX MNXR95704

33. L-arginine transport via ABC system (periplasm), EC 3.6.3.21
   L-Arginine [periplasm] + ATP [cytosol] + H2O [cytosol] => ADP [cytosol] + L-Arginine [cytosol] + H+ [cytosol] + Phosphate [cytosol]
   Genes: k141_16_216 or (k141_16_216 and k141_16_94) or (k141_16_94 and k141_8_202) or (k141_16_94 and k141_9_11) or (k141_16_96 and k141_23_45) or (k141_16_98 and k141_16_99) or (k141_16_173 and k141_16_95 and k141_16_97) or (k141_16_174 and k141_16_217 and k141_23_77) or (k141_16_174 and k141_16_217 and k141_9_11) or (k141_16_216 and k141_16_217 and k141_16_96) or (k141_16_174 and k141_16_94 and k141_23_77 and k141_8_9)
   Rhea 29879, 29880; MetaNetX MNXR95952

34. L lysine transport in via proton symport  periplasm
   L-Arginine [periplasm] + H+ [periplasm] => L-Arginine [cytosol] + H+ [cytosol]
   Genes: k141_13_76

35. L-aspartate transport via ABC system (periplasm), EC 3.6.3.21
   L-Aspartate [periplasm] + ATP [cytosol] + H2O [cytosol] => ADP [cytosol] + L-Aspartate [cytosol] + H+ [cytosol] + Phosphate [cytosol]
   Genes: (k141_16_174 and k141_16_97) or (k141_16_95 and k141_16_97) or (k141_16_173 and k141_16_95 and k141_16_97)
   Rhea 29039, 29040; MetaNetX MNXR96103

36. Beta-alanine transport in via proton symport (periplasm)
   Beta-Alanine [periplasm] + H+ [periplasm] => Beta-Alanine [cytosol] + H+ [cytosol]
   Genes: k141_10_106
   Rhea 29459, 29460; MetaNetX MNXR96212

37. Bicarbonate transport via ABC system (periplasm)
   ATP [cytosol] + H2O [cytosol] + Bicarbonate [periplasm] => ADP [cytosol] + H+ [cytosol] + Bicarbonate [cytosol] + Phosphate [cytosol]
   Genes: k141_23_45
   MetaNetX MNXR96227

38. Benzyl alcohol transport in via proton symport (periplasm)
   Benzyl alcohol [periplasm] + H+ [periplasm] => Benzyl alcohol [cytosol] + H+ [cytosol]
   MetaNetX MNXR96360

39. Calcium transport via ABC system (periplasm), EC 3.6.3.8
   ATP [cytosol] + Calcium [periplasm] + H2O [cytosol] => ADP [cytosol] + Calcium [cytosol] + H+ [cytosol] + Phosphate [cytosol]
   Genes: k141_22_12 or k141_28_146
   Rhea 18105, 18106; MetaNetX MNXR96434

40. Cellobiose transport via PEPPyr PTS
   Cellobiose [extracellular space] + Phosphoenolpyruvate [cytosol] => 6-Phospho-beta-D-glucosyl-(1,4)-D-glucose [cytosol] + Pyruvate [cytosol]
   Genes: k141_10_182
   MetaNetX MNXR96586

41. L-Cysteinylglycine (Cys-Gly) transport via ABC system (periplasm)
   ATP [cytosol] + Cys Gly [periplasm] + H2O [cytosol] => ADP [cytosol] + Cys Gly [cytosol] + H+ [cytosol] + Phosphate [cytosol]
   Genes: (k141_16_197 and k141_16_198 and k141_28_153 and k141_28_187) or (k141_16_201 and k141_28_152 and k141_28_153 and k141_28_187) or (k141_16_197 and k141_16_198 and k141_16_201 and k141_28_153 and k141_28_187) or (k141_16_199 and k141_16_201 and k141_28_152 and k141_28_185 and k141_28_187) or (k141_16_201 and k141_28_152 and k141_28_153 and k141_28_185 and k141_28_187)
   MetaNetX MNXR96656

42. Chitobiose transport via PEP:Pyr PTS (periplasm)
   N,N'-diacetylchitobiose [periplasm] + Phosphoenolpyruvate [cytosol] => Diacetylchitobiose-6-phosphate [cytosol] + Pyruvate [cytosol]
   Genes: k141_10_182
   MetaNetX MNXR138170

43. Chloramphenicol transport via diffusion  periplasm to cytosol
   Chloramphenicol [periplasm] => Chloramphenicol [cytosol]

44. CO2 transporter via diffusion (periplasm)
   CO2 [periplasm] <=> CO2 [cytosol]
   Genes: none (spontaneous)
   MetaNetX MNXR96810

45. Creatine transport via proton symport  reversible  periplasm
   Creatine cytosol [periplasm] + H+ [periplasm] => Creatine cytosol [cytosol] + H+ [cytosol]
   Genes: k141_10_90

46. L-carnitine transport via ABC system (periplasm)
   ATP [cytosol] + L-Carnitine [periplasm] + H2O [cytosol] => ADP [cytosol] + L-Carnitine [cytosol] + H+ [cytosol] + Phosphate [cytosol]
   Genes: k141_7_7
   Rhea 38719, 38720; MetaNetX MNXR96905

47. Copper transport via ABC system (periplasm), EC 3.6.3.4
   ATP [cytosol] + Copper [periplasm] + H2O [cytosol] => ADP [cytosol] + Copper [cytosol] + H+ [cytosol] + Phosphate [cytosol]
   Genes: k141_4_27 or k141_8_289
   Rhea 10376, 10377; MetaNetX MNXR96952

48. Co transport via diffusion (periplasm to cytosol)
   Carbon monoxide [periplasm] <=> Carbon monoxide [cytosol]
   Genes: none (spontaneous)
   MetaNetX MNXR96863

49. D-alanine transport via ABC peptide transporter
   D-Alanine [periplasm] + ATP [cytosol] + H2O [cytosol] => ADP [cytosol] + D-Alanine [cytosol] + H+ [cytosol] + Phosphate [cytosol]
   Genes: k141_16_245 and k141_16_246 and k141_16_247 and k141_16_248

50. D-alanine transport in via proton symport (periplasm)
   D-Alanine [periplasm] + H+ [periplasm] => D-Alanine [cytosol] + H+ [cytosol]
   Genes: k141_10_106
   Rhea 28903, 28904; MetaNetX MNXR97135

51. D-serine transport in via proton symport (periplasm)
   H+ [periplasm] + D-Serine [periplasm] => H+ [cytosol] + D-Serine [cytosol]
   Genes: k141_10_106
   MetaNetX MNXR97798

52. 1-deoxy-d-xyluose transport
   1-deoxy-D-xylulose [periplasm] + H+ [periplasm] => 1-deoxy-D-xylulose [cytosol] + H+ [cytosol]
   MetaNetX MNXR97834

53. Ethanolamine transport in via proton symport
   Ethanolamine [periplasm] + H+ [periplasm] => Ethanolamine [cytosol] + H+ [cytosol]
   Genes: k141_16_184
   MetaNetX MNXR97975

54. Formaldehyde transport via diffusion (periplasm)
   Formaldehyde [periplasm] <=> Formaldehyde [cytosol]
   Genes: none (spontaneous)
   MetaNetX MNXR99238

55. Iron (II) transport via ABC system (GTP) (periplasm)
   Fe2+ [periplasm] + GTP [cytosol] + H2O [cytosol] => Fe2+ [cytosol] + GDP [cytosol] + H+ [cytosol] + Phosphate [cytosol]
   Genes: k141_16_53
   MetaNetX MNXR99502

56. Iron (III) transport via ABC system (GTP) (periplasm)
   Iron (Fe3+) [periplasm] + GTP [cytosol] + H2O [cytosol] => Iron (Fe3+) [cytosol] + GDP [cytosol] + H+ [cytosol] + Phosphate [cytosol]
   Genes: k141_16_53
   MetaNetX MNXR99513

57. Enterochelin transport2 via ABC system periplasm
   ATP [cytosol] + Enterochelin [cytosol] + H2O [cytosol] => ADP [cytosol] + Enterochelin [periplasm] + H+ [cytosol] + Phosphate [cytosol]
   Genes: k141_7_45
   MetaNetX MNXR99542

58. Fructose transport via PEP:Pyr PTS (f6p generating) (periplasm)
   D-Fructose [periplasm] + Phosphoenolpyruvate [cytosol] => D-Fructose 6-phosphate [cytosol] + Pyruvate [cytosol]
   Genes: k141_10_182
   MetaNetX MNXR99662

59. D-fructose transport via PEP:Pyr PTS (periplasm)
   D-Fructose [periplasm] + Phosphoenolpyruvate [cytosol] => D-Fructose 1-phosphate [cytosol] + Pyruvate [cytosol]
   Genes: k141_10_182
   MetaNetX MNXR99661

60. Sn-glycerol-3-phosphocholine transport via ABC system (periplasm)
   ATP [cytosol] + Sn-Glycero-3-phosphocholine [periplasm] + H2O [cytosol] => ADP [cytosol] + Sn-Glycero-3-phosphocholine [cytosol] + H+ [cytosol] + Phosphate [cytosol]
   Genes: (k141_22_24 and k141_22_52) or (k141_13_92 and k141_22_24 and k141_22_51)
   MetaNetX MNXR99873

61. Sn-glycerol-3-phosphoethanolamine transport via ABC system (periplasm)
   ATP [cytosol] + Sn-Glycero-3-phosphoethanolamine [periplasm] + H2O [cytosol] => ADP [cytosol] + Sn-Glycero-3-phosphoethanolamine [cytosol] + H+ [cytosol] + Phosphate [cytosol]
   Genes: (k141_22_24 and k141_22_52) or (k141_13_92 and k141_22_24 and k141_22_51)
   MetaNetX MNXR99883

62. Sn-glycerol-3-phosphoglycerol transport via ABC system (periplasm)
   ATP [cytosol] + Glycerophosphoglycerol [periplasm] + H2O [cytosol] => ADP [cytosol] + Glycerophosphoglycerol [cytosol] + H+ [cytosol] + Phosphate [cytosol]
   Genes: (k141_22_24 and k141_22_52) or (k141_13_92 and k141_22_24 and k141_22_51)
   MetaNetX MNXR99885

63. Sn-glycerol-3-phosphoethanolamine transport via ABC system (periplasm)
   ATP [cytosol] + Sn-Glycero-3-phospho-1-inositol [periplasm] + H2O [cytosol] => ADP [cytosol] + Sn-Glycero-3-phospho-1-inositol [cytosol] + H+ [cytosol] + Phosphate [cytosol]
   Genes: (k141_22_24 and k141_22_52) or (k141_13_92 and k141_22_24 and k141_22_51)
   MetaNetX MNXR99887

64. D-galactose transport via ABC system (periplasm), EC 3.6.3.17
   ATP [cytosol] + D-Galactose [periplasm] + H2O [cytosol] => ADP [cytosol] + D-Galactose [cytosol] + H+ [cytosol] + Phosphate [cytosol]
   Genes: k141_16_84 or (k141_16_82 and k141_16_83 and k141_16_85) or (k141_16_82 and k141_16_83 and k141_16_84 and k141_16_85)
   MetaNetX MNXR100023

65. D-galactose transport in via proton symport (periplasm)
   D-Galactose [periplasm] + H+ [periplasm] => D-Galactose [cytosol] + H+ [cytosol]
   Genes: k141_7_43
   Rhea 29019, 29020; MetaNetX MNXR100026

66. D-gluconate transport via proton symport, reversible (periplasm)
   D-Gluconate [periplasm] + H+ [periplasm] => D-Gluconate [cytosol] + H+ [cytosol]
   Genes: k141_10_210
   Rhea 28831, 28832; MetaNetX MNXR100209

67. D-glucose transport via ABC system (periplasm), EC 3.6.3.17
   ATP [cytosol] + D-Glucose [periplasm] + H2O [cytosol] => ADP [cytosol] + D-Glucose [cytosol] + H+ [cytosol] + Phosphate [cytosol]
   Genes: k141_16_84 or (k141_16_270 and k141_22_24 and k141_22_51)
   MetaNetX MNXR100236

68. D-glucose transport via PEP:Pyr PTS (periplasm)
   D-Glucose [periplasm] + Phosphoenolpyruvate [cytosol] => D-Glucose 6-phosphate [cytosol] + Pyruvate [cytosol]
   Genes: k141_10_182
   MetaNetX MNXR100237

69. D-glucose transport in via proton symport (periplasm)
   D-Glucose [periplasm] + H+ [periplasm] => D-Glucose [cytosol] + H+ [cytosol]
   Genes: k141_7_43
   MetaNetX MNXR100238

70. L-glutamine transport via ABC system (periplasm), EC 3.6.3.21
   ATP [cytosol] + L-Glutamine [periplasm] + H2O [cytosol] => ADP [cytosol] + L-Glutamine [cytosol] + H+ [cytosol] + Phosphate [cytosol]
   Genes: (k141_16_216 and k141_16_99) or (k141_16_98 and k141_16_99)
   Rhea 29895, 29896; MetaNetX MNXR100258

71. Glutarate reversible transport via symport  periplasm
   Glutarate [periplasm] + H+ [periplasm] => Glutarate [cytosol] + H+ [cytosol]

72. L-glutamate transport via ABC system (periplasm), EC 3.6.3.21
   ATP [cytosol] + L-Glutamate [periplasm] + H2O [cytosol] => ADP [cytosol] + L-Glutamate [cytosol] + H+ [cytosol] + Phosphate [cytosol]
   Genes: (k141_16_174 and k141_16_97) or (k141_16_95 and k141_16_97) or (k141_16_173 and k141_16_95 and k141_16_97)
   Rhea 29035, 29036; MetaNetX MNXR100299

73. Glyceraldehyde facilitated diffusion (periplasm)
   D-Glyceraldehyde [periplasm] <=> D-Glyceraldehyde [cytosol]
   Genes: k141_13_29
   MetaNetX MNXR100311

74. Sn-Glycerol 3-phosphate transport via ABC system (periplasm), EC 3.6.3.20
   ATP [cytosol] + Glycerol 3-phosphate [periplasm] + H2O [cytosol] => ADP [cytosol] + Glycerol 3-phosphate [cytosol] + H+ [cytosol] + Phosphate [cytosol]
   Genes: (k141_22_24 and k141_22_52) or (k141_13_92 and k141_22_24 and k141_22_51)
   Rhea 21668, 21669; MetaNetX MNXR100320

75. Glycerol transport via channel (periplasm)
   Glycerol [cytosol] <=> Glycerol [periplasm]
   Genes: k141_13_29 (can also be spontaneous)
   Rhea 29675, 29676; MetaNetX MNXR100343

76. Guanine transport in via proton symport (periplasm)
   Guanine [periplasm] + H+ [periplasm] => Guanine [cytosol] + H+ [cytosol]
   Genes: k141_21_31 or k141_8_207
   MetaNetX MNXR100466

77. Guanine transport via diffusion (periplasm)
   Guanine [periplasm] <=> Guanine [cytosol]
   Genes: k141_21_31
   MetaNetX MNXR100465

78. H2O transport via diffusion (periplasm)
   H2O [periplasm] <=> H2O [cytosol]
   Genes: k141_8_80 (can also be spontaneous)
   Rhea 29667, 29668; MetaNetX MNXR98641

79. Mercury  Hg2  transport via diffusion  periplasm to cytoplasm
   Mercury charged 2 [periplasm] => Mercury charged 2 [cytosol]

80. L-histidine transport via ABC system (periplasm), EC 3.6.3.21
   ATP [cytosol] + H2O [cytosol] + L-Histidine [periplasm] => ADP [cytosol] + H+ [cytosol] + L-Histidine [cytosol] + Phosphate [cytosol]
   Genes: (k141_16_216 and k141_16_218) or (k141_16_218 and k141_23_45) or (k141_16_94 and k141_8_202) or (k141_16_173 and k141_16_95 and k141_16_97) or (k141_16_216 and k141_16_218 and k141_16_94) or (k141_10_79 and k141_10_80 and k141_10_81 and k141_10_82 and k141_16_249)
   Rhea 29891, 29892; MetaNetX MNXR100644

81. L-histidine reversible transport via proton symport (periplasm)
   H+ [periplasm] + L-Histidine [periplasm] => H+ [cytosol] + L-Histidine [cytosol]
   Genes: k141_10_94
   Rhea 37047, 37048; MetaNetX MNXR100645

82. Hypoxanthine transport in via proton symport (periplasm)
   H+ [periplasm] + Hypoxanthine [periplasm] => H+ [cytosol] + Hypoxanthine [cytosol]
   Genes: k141_21_31
   MetaNetX MNXR100748

83. Hypoxanthine transport (periplasm)
   Hypoxanthine [periplasm] <=> Hypoxanthine [cytosol]
   Genes: k141_21_31
   MetaNetX MNXR100749

84. L-idonate transport via proton symport, reversible (periplasm), EC 3.6.3
   H+ [periplasm] + L-Idonate [periplasm] => H+ [cytosol] + L-Idonate [cytosol]
   Genes: k141_10_210
   Rhea 29571, 29572; MetaNetX MNXR100803

85. L-isoleucine transport via ABC system (periplasm)
   ATP [cytosol] + H2O [cytosol] + L-Isoleucine [periplasm] => ADP [cytosol] + H+ [cytosol] + L-Isoleucine [cytosol] + Phosphate [cytosol]
   Genes: (k141_16_173 and k141_16_95 and k141_16_97) or (k141_16_245 and k141_16_246 and k141_16_247 and k141_16_248)
   Rhea 29819, 29820; MetaNetX MNXR100821

86. L-leucine transport via ABC system (periplasm)
   ATP [cytosol] + H2O [cytosol] + L-Leucine [periplasm] => ADP [cytosol] + H+ [cytosol] + L-Leucine [cytosol] + Phosphate [cytosol]
   Genes: (k141_16_173 and k141_16_95 and k141_16_97) or (k141_16_245 and k141_16_246 and k141_16_247 and k141_16_248) or (k141_10_79 and k141_10_80 and k141_10_81 and k141_10_82 and k141_16_249)
   Rhea 29807, 29808; MetaNetX MNXR101054

87. L-lysine transport via ABC system (periplasm), EC 3.6.3.21
   ATP [cytosol] + H2O [cytosol] + L-Lysine [periplasm] => ADP [cytosol] + H+ [cytosol] + L-Lysine [cytosol] + Phosphate [cytosol]
   Genes: k141_16_216 or (k141_16_174 and k141_16_97) or (k141_16_216 and k141_16_94) or (k141_16_94 and k141_8_202) or (k141_16_96 and k141_23_45) or (k141_16_98 and k141_16_99) or (k141_16_216 and k141_16_217 and k141_16_96) or (k141_16_171 and k141_16_172 and k141_16_174 and k141_16_94)
   Rhea 29887, 29888; MetaNetX MNXR101265

88. L-lysine transport in via proton symport (periplasm)
   H+ [periplasm] + L-Lysine [periplasm] => H+ [cytosol] + L-Lysine [cytosol]
   Genes: k141_13_76
   Rhea 28911, 28912; MetaNetX MNXR101266

89. Maltohexaose transport via ABC system (periplasm)
   ATP [cytosol] + H2O [cytosol] + Maltohexaose [periplasm] => ADP [cytosol] + H+ [cytosol] + Maltohexaose [cytosol] + Phosphate [cytosol]
   Genes: (k141_22_18 and k141_22_24 and k141_22_52) or (k141_22_24 and k141_22_52 and k141_7_15)
   MetaNetX MNXR101353

90. Maltose transport via ABC system (periplasm), EC 3.6.3.19
   ATP [cytosol] + H2O [cytosol] + Maltose [periplasm] => ADP [cytosol] + H+ [cytosol] + Maltose [cytosol] + Phosphate [cytosol]
   Genes: (k141_22_18 and k141_22_24 and k141_22_52) or (k141_22_24 and k141_22_52 and k141_7_15)
   Rhea 22132, 22133; MetaNetX MNXR101362

91. Maltose transport via PEP:Pyr PTS (periplasm)
   Maltose [periplasm] + Phosphoenolpyruvate [cytosol] => Maltose 6'-phosphate [cytosol] + Pyruvate [cytosol]
   Genes: k141_10_182
   MetaNetX MNXR101363

92. D-mannose transport via PEP:Pyr PTS (periplasm)
   D-Mannose [periplasm] + Phosphoenolpyruvate [cytosol] => D-Mannose 6-phosphate [cytosol] + Pyruvate [cytosol]
   Genes: k141_10_182
   MetaNetX MNXR101401

93. Methanol reversible transport via diffusion (periplasm)
   Methanol [periplasm] <=> Methanol [cytosol]
   Genes: none (spontaneous)
   Rhea 34871, 34872; MetaNetX MNXR101464

94. D-methionine transport via ABC system (periplasm)
   ATP [cytosol] + H2O [cytosol] + D-Methionine [periplasm] => ADP [cytosol] + H+ [cytosol] + D-Methionine [cytosol] + Phosphate [cytosol]
   Genes: (k141_28_29 and k141_28_30) or (k141_28_28 and k141_28_29 and k141_28_30)
   Rhea 29767, 29768; MetaNetX MNXR101472

95. L-methionine transport via ABC system (periplasm)
   ATP [cytosol] + H2O [cytosol] + L-Methionine [periplasm] => ADP [cytosol] + H+ [cytosol] + L-Methionine [cytosol] + Phosphate [cytosol]
   Genes: (k141_28_29 and k141_28_30) or (k141_16_173 and k141_16_95 and k141_16_97) or (k141_28_28 and k141_28_29 and k141_28_30)
   Rhea 29779, 29780; MetaNetX MNXR101489

96. Magnesium transport in via proton symport (periplasm)
   H+ [periplasm] + Magnesium [periplasm] => H+ [cytosol] + Magnesium [cytosol]
   Genes: k141_8_8
   MetaNetX MNXR101553

97. S-methylmethionine permease (periplasm)
   H+ [periplasm] + S-Methyl-L-methionine [periplasm] => H+ [cytosol] + S-Methyl-L-methionine [cytosol]
   Genes: k141_13_76
   MetaNetX MNXR101658

98. Nitrate transport via ABC system (periplasm), EC 3.6.3.26
   ATP [cytosol] + H2O [cytosol] + Nitrate [periplasm] => ADP [cytosol] + H+ [cytosol] + Nitrate [cytosol] + Phosphate [cytosol]
   Genes: k141_10_226 or k141_16_31
   Rhea 13181, 13182; MetaNetX MNXR101991

99. Ornithine transport via ABC system (periplasm), EC 3.6.3.21
   ATP [cytosol] + H2O [cytosol] + Ornithine [periplasm] => ADP [cytosol] + H+ [cytosol] + Ornithine [cytosol] + Phosphate [cytosol]
   Genes: k141_16_216 or (k141_16_216 and k141_16_94) or (k141_16_94 and k141_8_202) or (k141_16_96 and k141_23_45) or (k141_16_216 and k141_16_217 and k141_16_96) or (k141_16_171 and k141_16_172 and k141_16_174 and k141_16_94)
   Rhea 29883, 29884; MetaNetX MNXR102222